Valine, leucine and isoleucine degradation in Gardnerella vaginalis JCP8070
Subsystem of 1261065.4 (emmamglass/bacterialvaginosis_interactions), a genome-scale metabolic model of Gardnerella vaginalis JCP8070. It holds 4 reactions and 3 genes.
The model file names no subsystems; reactions are grouped by the subsystem or pathway that their identifiers have in BiGG, VMH, KEGG or MetaCyc, so a group may be only a fragment of its pathway.
Identifiers like gva:HMPREF0424_0858 are KEGG genes, often of other species, which seem to stand in for this genome's matching genes.

1. Valine Transaminase (rxn38055_c), EC 2.6.1.42, 2.6.1.6
   2-Oxoglutarate + L-Valine <=> L-Glutamate + 3-Methyl-2-oxobutanoate  (cytosol)
   Genes: gva:HMPREF0424_0858

2. Isoleucine Transaminase (rxn38053_c), EC 2.6.1.42
   L-Isoleucine + 2-Oxoglutarate <=> 3MOP + L-Glutamate  (cytosol)
   Genes: gva:HMPREF0424_0858

3. BRANCHED-CHAINAMINOTRANSFERLEU-RXN (rxn38054_c), EC 2.6.1.42, 2.6.1.6, 2.6.1.67
   L-Leucine + 2-Oxoglutarate <=> 4MOP + L-Glutamate  (cytosol)
   Genes: gva:HMPREF0424_0858

4. Propionyl-Coa Carboxylase (rxn20619_c), EC 6.4.1.3
   ATP + Propionyl-CoA + H2CO3 => D-methylmalonyl-CoA + ADP + Phosphate + H+  (cytosol)
   Genes: gvh:HMPREF9231_0304 or gvg:HMPREF0421_21230